Path2Models BMID000000142000: Naphthalene degradation
Organism: Lactobacillus ruminis (strain ATCC 27782 / RF3)
2 reactions and 1 gene.
The model assigns no subsystems; reactions are grouped by the KEGG pathway of their KEGG reaction, so a group may be only a fragment of its pathway. Arrows are two-way because the pipeline did not curate directions.

1. 1-hydroxymethylnaphthalene:NAD+ oxidoreductase (MNXR16994_i), EC 1.1.1.1
   H(+) + NADH(2-) + 1-naphthaldehyde <=> (1-naphthyl)methanol + NAD(+)  (intracellular)
   Genes: adhE

2. (2-naphthyl)methanol:NAD+ oxidoreductase (MNXR12173_i), EC 1.1.1.1, 1.1.1.90
   H(+) + NADH(2-) + 2-naphthaldehyde <=> (2-naphthyl)methanol + NAD(+)  (intracellular)
   Genes: adhE